stearate biosynthesis II (bacteria and plants) in an organism or community that the file does not name
Subsystem of bin.2 (chinnyy/Gapseq_sponge_MAGs), a genome-scale metabolic model of an organism or community that the file does not name. It holds 44 reactions and 3 genes.

- H+ + NADH + But-2-enoyl-[acyl-carrier protein] => NAD + Butyryl-ACP in the cytosol. Butyryl-[acyl-carrier protein]:malonyl-CoA C-acyltransferase(decarboxylating, oxoacyl- and enoyl-reducing) (EC 1.3.1.9), encoded by contig_16_231438_232364.
- H+ + Butyryl-ACP + Malonyl-acyl-carrierprotein- => CO2 + 3-Oxohexanoyl-[acp] + ACP in the cytosol. butyryl-[acyl-carrier protein]:malonyl-[acyl-carrier-protein] C-acyltransferase (decarboxylating) (EC 2.3.1.179, 2.3.1.41), encoded by contig_16_1865657_1864572.
- NADP + D-3-Hydroxyhexanoyl-[acp] <=> H+ + NADPH + 3-Oxohexanoyl-[acp] in the cytosol. (3R)-3-Hydroxyhexanoyl-[acyl-carrier-protein]:NADP+ oxidoreductase (EC 1.1.1.100), encoded by contig_16_1866561_1865902.
- H+ + NADH + (2E)-Tetradecenoyl-[acp] => NAD + Myristoyl-ACP in the cytosol. Tetradecanoyl-[acyl-carrier protein]:malonyl-CoA C-acyltransferase(decarboxylating, oxoacyl- and enoyl-reducing) (EC 1.3.1.9), encoded by contig_16_231438_232364.
- H+ + Myristoyl-ACP + Malonyl-acyl-carrierprotein- => CO2 + 3-oxohexadecanoyl-acp + ACP in the cytosol. Tetradecanoyl-[acyl-carrier protein]:malonyl-[acyl-carrier-protein] C-acyltransferase (decarboxylating) (EC 2.3.1.179, 2.3.1.41), encoded by contig_16_1865657_1864572.
- NADP + R-3-hydroxypalmitoyl-acyl-carrierprotein- <=> H+ + NADPH + 3-oxohexadecanoyl-acp in the cytosol. (3R)-3-Hydroxypalmitoyl-[acyl-carrier-protein]:NADP+ oxidoreductase (EC 1.1.1.100), encoded by contig_16_1866561_1865902.
- H+ + NADH + (2E)-Dodecenoyl-[acp] => NAD + Dodecanoyl-ACP in the cytosol. Dodecanoyl-[acyl-carrier protein]:malonyl-CoA C-acyltransferase(decarboxylating, oxoacyl- and enoyl-reducing) (EC 1.3.1.9), encoded by contig_16_231438_232364.
- H+ + Dodecanoyl-ACP + Malonyl-acyl-carrierprotein- => CO2 + 3-oxotetradecanoyl-acp + ACP in the cytosol. dodecanoyl-[acyl-carrier-protein]:malonyl-[acyl-carrier-protein] C-acyltransferase (decarboxylating) (EC 2.3.1.179, 2.3.1.41), encoded by contig_16_1865657_1864572.
- NADP + HMA <=> H+ + NADPH + 3-oxotetradecanoyl-acp in the cytosol. (3R)-3-Hydroxytetradecanoyl-[acyl-carrier-protein]:NADP+ oxidoreductase (EC 1.1.1.100), encoded by contig_16_1866561_1865902.
- H+ + NADH + (2E)-Octenoyl-[acp] => NAD + Octanoyl-ACP in the cytosol. Octanoyl-[acyl-carrier protein]:malonyl-CoA C-acyltransferase(decarboxylating, oxoacyl- and enoyl-reducing) (EC 1.3.1.9), encoded by contig_16_231438_232364.
- H+ + Octanoyl-ACP + Malonyl-acyl-carrierprotein- => CO2 + 3-oxodecanoyl-acp + ACP in the cytosol. Octanoyl-[acyl-carrier protein]:malonyl-[acyl-carrier-protein] C-acyltransferase (decarboxylating) (EC 2.3.1.179, 2.3.1.41), encoded by contig_16_1865657_1864572.
- H+ + NADPH + 3-oxodecanoyl-acp => NADP + (R)-3-Hydroxydecanoyl-[acyl-carrier protein] in the cytosol. (3R)-3-Hydroxydecanoyl-[acyl-carrier-protein]:NADP+ oxidoreductase (EC 1.1.1.100), encoded by contig_16_1866561_1865902.
- H+ + NADH + (2E)-Hexenoyl-[acp] => NAD + Hexanoyl-ACP in the cytosol. Hexanoyl-[acyl-carrier protein]:malonyl-CoA C-acyltransferase(decarboxylating, oxoacyl- and enoyl-reducing) (EC 1.3.1.9), encoded by contig_16_231438_232364.
- H+ + Hexanoyl-ACP + Malonyl-acyl-carrierprotein- => CO2 + 3-oxooctanoyl-acp + ACP in the cytosol. hexanoyl-[acyl-carrier protein]:malonyl-[acyl-carrier-protein] C-acyltransferase (decarboxylating) (EC 2.3.1.179, 2.3.1.41), encoded by contig_16_1865657_1864572.
- NADP + (R)-3-Hydroxyoctanoyl-[acyl-carrier protein] <=> H+ + NADPH + 3-oxooctanoyl-acp in the cytosol. (3R)-3-Hydroxyoctanoyl-[acyl-carrier-protein]:NADP+ oxidoreductase (EC 1.1.1.100), encoded by contig_16_1866561_1865902.
- H+ + NADH + (2E)-Decenoyl-[acp] => NAD + Decanoyl-ACP in the cytosol. Decanoyl-[acyl-carrier protein]:malonyl-CoA C-acyltransferase(decarboxylating, oxoacyl- and enoyl-reducing) (EC 1.3.1.9), encoded by contig_16_231438_232364.
- H+ + Decanoyl-ACP + Malonyl-acyl-carrierprotein- => CO2 + 3-oxododecanoyl-acp + ACP in the cytosol. Decanoyl-[acyl-carrier protein]:malonyl-[acyl-carrier-protein] C-acyltransferase (decarboxylating) (EC 2.3.1.179, 2.3.1.41), encoded by contig_16_1865657_1864572.
- NADP + D-3-Hydroxydodecanoyl-[acp] <=> H+ + NADPH + 3-oxododecanoyl-acp in the cytosol. (3R)-3-Hydroxydodecanoyl-[acyl-carrier-protein]:NADP+ oxidoreductase (EC 1.1.1.100), encoded by contig_16_1866561_1865902.
- H+ + NADH + (2E)-Hexadecenoyl-[acp] => NAD + hexadecanoyl-acp in the cytosol. Hexadecanoyl-[acyl-carrier protein]:malonyl-CoA C-acyltransferase(decarboxylating, oxoacyl- and enoyl-reducing) (EC 1.3.1.9), encoded by contig_16_231438_232364.
- NADP + (R)-3-Hydroxybutanoyl-[acyl-carrier protein] <=> H+ + NADPH + Acetoacetyl-ACP in the cytosol. (3R)-3-Hydroxybutanoyl-[acyl-carrier protein]:NADP+ oxidoreductase (EC 1.1.1.100), encoded by contig_16_1866561_1865902.
- H+ + NADH + trans-2,3-Dehydroacyl-[acyl-carrier protein] => NAD + Acyl-[acyl-carrier protein] in the cytosol. acyl-[acyl-carrier-protein]:NAD+ oxidoreductase (EC 1.3.1.9), encoded by contig_16_231438_232364.
- H+ + NADH + (2E)-Octadecenoyl-[acp] => NAD + Stearoyl-[acyl-carrier protein] in the cytosol. rxn07579 (EC 1.3.1.9), encoded by contig_16_231438_232364.
- H+ + Malonyl-acyl-carrierprotein- + cis-dec-3-enoyl-[acyl-carrier protein] => CO2 + ACP + 3-oxo-cis-dodec-5-enoyl-[acyl-carrier protein] in the cytosol. 3-oxoacyl-[acyl-carrier-protein] synthase (n-C12:1) (EC 2.3.1.179, 2.3.1.41), encoded by contig_16_1865657_1864572.
- H+ + NADPH + 3-oxo-cis-dodec-5-enoyl-[acyl-carrier protein] <=> NADP + (R)-3-hydroxy-cis-dodec-5-enoyl-[acyl-carrier protein] in the cytosol. 3-oxoacyl-[acyl-carrier-protein] reductase (n-C12:1) (EC 1.1.1.100), encoded by contig_16_1866561_1865902.
- H+ + NADH + trans-3-cis-5-dodecenoyl-[acyl-carrier protein] <=> NAD + cis-dodec-5-enoyl-[acyl-carrier protein] in the cytosol. enoyl-[acyl-carrier-protein] reductase (NADH) (n-C12:1) (EC 1.3.1.9), encoded by contig_16_231438_232364.
- H+ + Malonyl-acyl-carrierprotein- + cis-dodec-5-enoyl-[acyl-carrier protein] => CO2 + ACP + 3-oxo-cis-myristol-7-eoyl-[acyl-carrier protein] in the cytosol. 3-oxoacyl-[acyl-carrier-protein] synthase (n-C14:1) (EC 2.3.1.179, 2.3.1.41), encoded by contig_16_1865657_1864572.
- H+ + NADPH + 3-oxo-cis-myristol-7-eoyl-[acyl-carrier protein] <=> NADP + (R)-3-hydroxy-cis-myristol-7-eoyl-[acyl-carrier protein] in the cytosol. 3-oxoacyl-[acyl-carrier-protein] reductase (n-C14:1) (EC 1.1.1.100), encoded by contig_16_1866561_1865902.
- H+ + NADH + trans-3-cis-7-myristoleoyl-[acyl-carrier protein] <=> NAD + Tetradecenoyl-ACP in the cytosol. enoyl-[acyl-carrier-protein] reductase (NADH) (n-C14:1) (EC 1.3.1.9), encoded by contig_16_231438_232364.
- H+ + Malonyl-acyl-carrierprotein- + Tetradecenoyl-ACP => CO2 + ACP + 3-oxo-cis-palm-9-eoyl-[acyl-carrier protein] in the cytosol. 3-oxoacyl-[acyl-carrier-protein] synthase (n-C16:1) (EC 2.3.1.179, 2.3.1.41), encoded by contig_16_1865657_1864572.
- H+ + NADPH + 3-oxo-cis-palm-9-eoyl-[acyl-carrier protein] <=> NADP + (R)-3-hydroxy-cis-palm-9-eoyl-[acyl-carrier protein] in the cytosol. 3-oxoacyl-[acyl-carrier-protein] reductase (n-C16:1) (EC 1.1.1.100), encoded by contig_16_1866561_1865902.
- H+ + NADH + (2E)-Hexadecenoyl-[acp] => NAD + Palmitoyl-ACP in the cytosol. trans hexadecenoyl-[acp] reductase (EC 1.3.1.9), encoded by contig_16_231438_232364.
- H+ + Malonyl-acyl-carrierprotein- + Palmitoyl-ACP => CO2 + ACP + 3-Oxooctadecanoyl-[acyl-carrier protein] in the cytosol. 3-oxoacyl-[acyl-carrier-protein] synthase (n-C18:0) (EC 2.3.1.179, 2.3.1.41), encoded by contig_16_1865657_1864572.
- H+ + NADPH + 3-Oxooctadecanoyl-[acyl-carrier protein] <=> NADP + R-3-Hydroxyoctadecanoyl-acyl-carrierprotein- in the cytosol. 3-oxoacyl-[acyl-carrier-protein] reductase (n-C18:0) (EC 1.1.1.100), encoded by contig_16_1866561_1865902.
- H+ + NADH + trans-3-cis-9-palmitoleoyl-[acyl-carrier protein] <=> NAD + Hexadecenoyl-ACP in the cytosol. enoyl-[acyl-carrier-protein] reductase (NADH) (n-C16:1) (EC 1.3.1.9), encoded by contig_16_231438_232364.
- H+ + Malonyl-acyl-carrierprotein- + Hexadecenoyl-ACP => CO2 + ACP + 3-oxo-cis-vacc-11-enoyl-[acyl-carrier protein] in the cytosol. 3-oxoacyl-[acyl-carrier-protein] synthase (n-C18:1) (EC 2.3.1.179, 2.3.1.41), encoded by contig_16_1865657_1864572.
- H+ + NADPH + 3-oxo-cis-vacc-11-enoyl-[acyl-carrier protein] <=> NADP + (R)-3-hydroxy-cis-vacc-11-enoyl-[acyl-carrier protein] in the cytosol. 3-oxoacyl-[acyl-carrier-protein] reductase (n-C18:1) (EC 1.1.1.100), encoded by contig_16_1866561_1865902.
- H+ + NADH + trans-3-cis-11-vacceoyl-[acyl-carrier protein] <=> NAD + Octadecenoyl-ACP in the cytosol. enoyl-[acyl-carrier-protein] reductase (NADH) (n-C18:1) (EC 1.3.1.9), encoded by contig_16_231438_232364.
- 12 H+ + 8 NADPH + 4 Malonyl-acyl-carrierprotein- + Iso-C6:0 ACP => 4 CO2 + 8 NADP + 4 H2O + 4 ACP + Iso-C14:0 ACP in the cytosol. b-ketoacyl synthetase (Iso-C14:0) (EC 2.3.1.179, 2.3.1.41), encoded by contig_16_1865657_1864572.
- 12 H+ + 8 NADPH + 4 Malonyl-acyl-carrierprotein- + Iso-C7:0 ACP => 4 CO2 + 8 NADP + 4 H2O + 4 ACP + iso-C15:0 ACP in the cytosol. b-ketoacyl synthetase (Iso-C15:0) (EC 2.3.1.179, 2.3.1.41), encoded by contig_16_1865657_1864572.
- 15 H+ + 10 NADPH + 5 Malonyl-acyl-carrierprotein- + Fatty Acid (n-C5:0 ACP) => 5 CO2 + 10 NADP + 5 H2O + 5 ACP + pentadecanoyl-ACP (n-C15:0ACP) in the cytosol. b-ketoacyl synthetase (C15:0) (EC 2.3.1.179, 2.3.1.41), encoded by contig_16_1865657_1864572.
- 15 H+ + 10 NADPH + 5 Malonyl-acyl-carrierprotein- + Iso-C6:0 ACP => 5 CO2 + 10 NADP + 5 H2O + 5 ACP + Iso-C16:0 ACP in the cytosol. b-ketoacyl synthetase (Iso-C16:0) (EC 2.3.1.179, 2.3.1.41), encoded by contig_16_1865657_1864572.
- 18 H+ + 12 NADPH + 6 Malonyl-acyl-carrierprotein- + Fatty Acid (n-C5:0 ACP) => 6 CO2 + 12 NADP + 6 H2O + 6 ACP + heptadecanoyl-ACP (n-C17:0ACP) in the cytosol. b-ketoacyl synthetase (C17:0) (EC 2.3.1.179, 2.3.1.41), encoded by contig_16_1865657_1864572.
- H+ + Malonyl-acyl-carrierprotein- => CO2 + Acetyl-ACP in the cytosol. MALONYL-ACPDECARBOX-RXN (EC 2.3.1.179, 2.3.1.41), encoded by contig_16_1865657_1864572.
- H+ + Malonyl-acyl-carrierprotein- + Acetyl-ACP => CO2 + Acetoacetyl-ACP + ACP in the cytosol. Acyl-[acyl-carrier-protein]:malonyl-[acyl-carrier-protein] C-acyltransferase (decarboxylating) (EC 2.3.1.179, 2.3.1.41), encoded by contig_16_1865657_1864572.